One subsystem of AGORA2 Escherichia coli KTE194, a genome-scale metabolic model of Escherichia coli KTE194, version 2.01: 18 reactions and 29 genes.

1. 5-Hydroxy-L-Tryptophan Decarboxy-Lyase, EC 4.1.1.28
   5-hydroxy-L-tryptophan + H+ => CO2 + Serotonin  (cytosol)
   Genes: A13Y_RS01240 or WP_001005579.1

2. 5-Hydroxykynurenamine Decarboxy-Lyase, EC 4.1.1.28
   5-hydroxykynurenine + H+ => 5-Hydroxykynurenamine + CO2  (cytosol)
   Genes: WP_001005579.1 or A13Y_RS01240

3. Acetyl Coenzyme A C-Acetyltransferase, EC 2.3.1.9
   2 Acetyl-CoA <=> Acetoacetyl-CoA + CoA  (cytosol)
   Genes: (WP_000531977.1 or A13Y_RS09840 or A13Y_RS10405 or A13Y_RS01770 or WP_000438714.1) or (WP_000656011.1 or A13Y_RS01770 or A13Y_RS07365 or WP_000786533.1 or A13Y_RS09840 or A13Y_RS10405)

4. anthranilate synthase, EC 4.1.3.27
   chorismate + L-glutamine => anthranilate + L-glutamate + H+ + Pyruvate  (cytosol)
   Genes: 1181740.3.1867_1.peg or 1181740.3.2525_1.peg

5. anthranilate phosphoribosyltransferase, EC 2.4.2.18
   anthranilate + 5-Phospho-alpha-D-ribose 1-diphosphate => Diphosphate + N-(5-Phospho-D-ribosyl)anthranilate  (cytosol)
   Genes: 1181740.3.1866_5.peg

6. phosphoribosylanthranilate isomerase, EC 5.3.1.24
   N-(5-Phospho-D-ribosyl)anthranilate <=> 1-(2-Carboxyphenylamino)-1-deoxy-D-ribulose 5-phosphate  (cytosol)
   Genes: 1181740.3.1865_9_6.peg

7. indole-3-glycerol-phosphate synthase, EC 4.1.1.48
   1-(2-Carboxyphenylamino)-1-deoxy-D-ribulose 5-phosphate + H+ => C-(3-Indolyl)-glycerol 3-phosphate + CO2 + H2O  (cytosol)
   Genes: 1181740.3.1865_9_6.peg

8. tryptophan synthase (indoleglycerol phosphate), EC 4.2.1.20
   C-(3-Indolyl)-glycerol 3-phosphate + L-serine => Glyceraldehyde 3-phosphate + H2O + L-tryptophan  (cytosol)
   Genes: 1181740.3.1863_10.peg or 1181740.3.1864_11.peg

9. (1S,2R)-1-C-(indol-3-yl)glycerol 3-phosphate, EC 4.2.1.20
   C-(3-Indolyl)-glycerol 3-phosphate <=> Glyceraldehyde 3-phosphate + Indole  (cytosol)
   Genes: (A13Y_RS14920 and A13Y_RS14925) or A13Y_RS20035

10. tryptophan synthase (indole), EC 4.2.1.122, 4.2.1.20
   Indole + L-serine => H2O + L-tryptophan  (cytosol)
   Genes: (A13Y_RS14920 and A13Y_RS14925) or A13Y_RS20035

11. L-Tryptophan Decarboxy-Lyase, EC 4.1.1.28
   H+ + L-tryptophan => CO2 + Tryptamine  (cytosol)
   Genes: WP_001005579.1 or A13Y_RS01240

12. Tryptophan 2-monooxygenase, EC 1.13.12.3
   O2 + L-tryptophan => CO2 + H2O + Indole-3-acetamide  (cytosol)

13. Tryptophanase (L-tryptophan) irreversible
   H2O + L-tryptophan => Indole + Ammonium + Pyruvate  (cytosol)

14. anthranilate synthase 2, EC 4.1.3.27
   chorismate + Ammonium => anthranilate + H2O + H+ + Pyruvate  (cytosol)
   Genes: (A13Y_RS14910 and A13Y_RS14905) or (A13Y_RS20145 or WP_000052185.1)

15. 5-(2-Formylethyl)-4,6-dihydroxypicolinate: NADP+ Oxidoreductase
   5-(beta-Formylethyl)-4,6-dihydroxypicolinate + H2O + NADP+ <=> 5-(beta-Carboxyethyl)-4,6-dihydroxypicolinate + 2 H+ + NADPH  (cytosol)
   Genes: WP_001289178.1 or A13Y_RS04050 or WP_000799949.1

16. 5-(2-Formylethyl)-4,6-dihydroxypicolinate: NAD+ Oxidoreductase
   5-(beta-Formylethyl)-4,6-dihydroxypicolinate + H2O + NAD+ <=> 5-(beta-Carboxyethyl)-4,6-dihydroxypicolinate + 2 H+ + NADH  (cytosol)
   Genes: WP_000799949.1 or WP_001289178.1 or A13Y_RS04050

17. Catalase, EC 1.11.1.6
   2 3-hydroxyanthranilate + 4 O2 => Cinnavalininate + 2 Hydrogen peroxide + 4 H+ + 2 superoxide  (cytosol)
   Genes: A13Y_RS13120 or A13Y_RS01305

18. Picolinic Acid Decarboxylase, EC 4.1.1.45
   cis,cis-2-amino-3-(3-oxoprop-1-enyl)but-2-enedioate + H+ => 2-aminomuconate 6-semialdehyde(1-) + CO2  (cytosol)
   Genes: WP_001309803.1

Genes: A13Y_RS01240, WP_001005579.1, WP_000531977.1, A13Y_RS09840, A13Y_RS10405, A13Y_RS01770, WP_000438714.1, WP_000656011.1, A13Y_RS07365, WP_000786533.1, 1181740.3.1866_5.peg, 1181740.3.1867_1.peg, 1181740.3.2525_1.peg, A13Y_RS14910, A13Y_RS14905, A13Y_RS20145, WP_000052185.1, WP_001289178.1, A13Y_RS04050, WP_000799949.1, A13Y_RS13120, A13Y_RS01305, 1181740.3.1865_9_6.peg, WP_001309803.1, 1181740.3.1863_10.peg, 1181740.3.1864_11.peg, A13Y_RS14920, A13Y_RS14925, A13Y_RS20035

Subsystem: Tryptophan metabolism